# 1-Acyl-sn-glycero-3-phosphoglycerol (N-C18:1) metabolism (SMP0685459)

Organism: Campylobacter coli
Category: Metabolite Pathway / Metabolic
Propagated by homology from SMP0653510

## Summary
The metabolism of 1-Acyl-sn-glycero-3-phosphoethanolamine compounds represents a tightly coordinated sequence of biosynthetic and degradative processes that connect lipid metabolism with central carbon pathways such as glycolysis. The pathway typically begins with the formation of glycerol 3-phosphate, generated through the NADPH-dependent reduction of dihydroxyacetone phosphate (DHAP) by glycerol-3-phosphate dehydrogenase, linking the lipid pathway to glycolytic intermediates. This glycerol 3-phosphate then serves as a foundational scaffold for phospholipid biosynthesis. In the first acylation step, glycerol-3-phosphate acyltransferase transfers an acyl group from a corresponding acyl-CoA (such as lauroyl-, myristoyl-, or palmitoyl-CoA) to the sn-1 position, producing a lysophosphatidic acid (LysoPA) species. A second acyl chain, typically unsaturated, is added at the sn-2 position by 1-acylglycerol-3-phosphate O-acyltransferase, forming a fully acylated phosphatidic acid (PA). This PA is then activated by CDP-diglyceride synthetase using cytidine triphosphate (CTP) to yield CDP-diacylglycerol (CDP-DG), a key intermediate in the biosynthesis of phospholipids. Through the action of phosphatidylserine synthase, L-serine is incorporated to form phosphatidylserine (PS), which is subsequently decarboxylated by phosphatidylserine decarboxylase to produce phosphatidylethanolamine (PE). This PE can then undergo N-acylation of its ethanolamine headgroup, catalyzed by phospholipase A1, which transfers an additional acyl group (often saturated) from an acyl-CoA to form 1-Acyl-sn-glycero-3-phosphoethanolamine (N-acyl-PE). At this point, the N-acyl-PE molecule may function as a membrane-associated signaling or structural lipid. However, it can also be routed back into central metabolism. Glycerophosphoryl diester phosphodiesterase hydrolyzes the compound to yield 1-acyl-sn-glycerol 3-phosphate, ethanolamine, and a proton. The liberated ethanolamine is further catabolized by ethanolamine ammonia-lyase, which converts it into acetaldehyde and ammonia. Acetaldehyde is then oxidized by acetaldehyde dehydrogenase in the presence of NAD⁺ and Coenzyme A to form acetyl-CoA, a core metabolic intermediate that feeds directly into the TCA cycle or glycolysis via the acetyl-CoA.